S-(6-hydroxy-4-methylhexan-4-yl)-L-cysteinylglycine degradation in an organism or community that the file does not name
Subsystem of DF (cumbof/muODE), a genome-scale metabolic model of an organism or community that the file does not name. It holds 7 reactions and 5 genes.

reaction | equation | compartment | EC | gene rule | PMID
rxn00566_c0: L-Cysteine hydrogen-sulfide-lyase (deaminating; pyruvate-forming) | H2O + L-Cysteine => H+ + Pyruvate + NH3 + H2S | cytosol | 4.4.1.13 | CP102279_1_1361 or CP102279_1_1518 or CP102279_1_2165 or CP102279_1_2550 or CP102279_1_529 | -
rxn01735_c0: L-Cystine L-Cysteine-lyase (deaminating) | H2O + L-Cystine <=> Pyruvate + NH3 + Thiocysteine | cytosol | 4.4.1.13 | CP102279_1_1361 or CP102279_1_1518 or CP102279_1_2165 or CP102279_1_2550 or CP102279_1_529 | -
rxn00950_c0: Cystathionine L-homocysteine-lyase (deaminating) | H2O + Cystathionine => Pyruvate + NH3 + Homocysteine | cytosol | 4.4.1.13 | CP102279_1_1361 or CP102279_1_1518 or CP102279_1_2165 or CP102279_1_2550 or CP102279_1_529 | -
rxn03379_c0: Selenocystathionine L-homocysteine-lyase (deaminating) | H2O + Selenocystathionine => Pyruvate + NH3 + Selenohomocysteine | cytosol | 4.4.1.13 | CP102279_1_1361 or CP102279_1_1518 or CP102279_1_2165 or CP102279_1_2550 or CP102279_1_529 | -
rxn06282_c0: S-Alkyl-L-cysteine alkylthiol-lyase (deaminating) | H2O + H+ + S-Alkyl-L-cysteine => Pyruvate + NH3 + Alkyl thiol | cytosol | 4.4.1.13 | CP102279_1_1361 or CP102279_1_1518 or CP102279_1_2165 or CP102279_1_2550 or CP102279_1_529 | -
rxn06404_c0: RS-CH2-CH(NH3+)COO- thiol-lyase (deaminating) | H2O + H+ + S-Aryl-L-cysteine => Pyruvate + NH3 + RSH | cytosol | 4.4.1.13 | CP102279_1_1361 or CP102279_1_1518 or CP102279_1_2165 or CP102279_1_2550 or CP102279_1_529 | -
rxn15166_c0: L-cystathionine L-homocysteine-lyase (deaminating; pyruvate-forming) | H2O + (2R)-2-azaniumyl-4-{[(2R)-2-azaniumyl-2-carboxylatoethyl]sulfanyl}butanoate => Pyruvate + NH3 + Homocysteine | cytosol | 4.4.1.13 | CP102279_1_1361 or CP102279_1_1518 or CP102279_1_2165 or CP102279_1_2550 or CP102279_1_529 | -

Genes: CP102279_1_1361, CP102279_1_1518, CP102279_1_2165, CP102279_1_2550, CP102279_1_529